Reactions with no subsystem in an organism or community that the file does not name (part 3 of 3)
Subsystem of 1A01_fsa_assembly_RAST_fbamodel_SEED_model (ashi198/FBA_analysis), a genome-scale metabolic model of an organism or community that the file does not name. It holds 334 reactions and 264 genes.

222. lactate oxidation (rxn08792_c0), EC 1.1.2.3
   L-Lactate + Ubiquinone-8 → Pyruvate + Ubiquinol-8  (cytosol_0)
   Genes: 1A01.fsa_assembly.RAST.CDS.3162

223. isopentadecanoyl-Diacylglycerol kinase (rxn10256_c0), EC 2.7.1.107
   ATP + 1,2-Diisopentadecanoyl-sn-glycerol ⇌ ADP + 1,2-diisopentadecanoyl-sn-glycerol 3-phosphate  (cytosol_0)
   Genes: 1A01.fsa_assembly.RAST.CDS.3484

224. isopentadecanoyl-phosphatidate cytidylyltransferase (rxn10223_c0), EC 2.7.7.41
   CTP + 1,2-diisopentadecanoyl-sn-glycerol 3-phosphate → PPi + H+ + CDP-1,2-diisopentadecanoylglycerol  (cytosol_0)
   Genes: 1A01.fsa_assembly.RAST.CDS.1542

225. anteisopentadecanoyl-lipoteichoic acid synthesis (n=24), linked, N-acetylglucosamine substituted (rxn10314_c0), EC 2.7.8.-
   24 UDP-N-acetylglucosamine + Anteisopentadecanoyllipoteichoic acid (n=24), linked, unsubstituted ⇌ 24 UDP + Anteisopentadecanoyllipoteichoic acid (n=24), linked, N-acetyl-D-glucosamine  (cytosol_0)
   Genes: 1A01.fsa_assembly.RAST.CDS.758

226. diacylglycerol kinase (n-C16:0) (rxn08297_c0), EC 2.7.1.107
   ATP + 1,2-Diacyl-sn-glycerol dihexadecanoyl → ADP + 1,2-dihexadecanoyl-sn-glycerol 3-phosphate  (cytosol_0)
   Genes: 1A01.fsa_assembly.RAST.CDS.3484

227. CDP-diacylglycerol synthetase (n-C16:0) (rxn08309_c0), EC 2.7.7.41
   CTP + 1,2-dihexadecanoyl-sn-glycerol 3-phosphate → PPi + H+ + CDP-1,2-dihexadecanoylglycerol  (cytosol_0)
   Genes: 1A01.fsa_assembly.RAST.CDS.1542

228. Undecaprenyl-diphospho-N-acetylmuramoyl-(N-acetylglucosamine)- (rxn03406_c0), EC 6.3.1.2
   ATP + NH3 + Undecaprenyl-diphospho-N-acetylmuramoyl-(N-acetylglucosamine)-L-alanyl-D-glutamyl-L-lysyl-D-alanyl-D-alanine → ADP + Phosphate + H+ + Undecaprenyl-diphospho-N-acetylmuramoyl-(N-acetylglucosamine)-L-alanyl-D-glutaminyl-L-lysyl-D-alanyl-D-alanine  (cytosol_0)
   Genes: 1A01.fsa_assembly.RAST.CDS.659

229. 11-methyl-3-hydroxy-dodecanoyl-ACP hydro-lyase (rxn05398_c0), EC 4.2.1.0
   11-methyl-3-hydroxy-dodecanoyl-ACP ⇌ H2O + 11-methyl-trans-dodec-2-enoyl-ACP  (cytosol_0)
   Genes: 1A01.fsa_assembly.RAST.CDS.200 or 1A01.fsa_assembly.RAST.CDS.1548

230. 6-methyl-3-hydroxy-octanoyl-ACP hydro-lyase (rxn05365_c0), EC 4.2.1.0
   6-methyl-3-hydroxy-octanoyl-ACP ⇌ H2O + 6-methyl-trans-oct-2-enoyl-ACP  (cytosol_0)
   Genes: 1A01.fsa_assembly.RAST.CDS.200

231. RNA transcription (rxn13784_c0)
   → RNA transcription  (cytosol_0)
   Genes: 1A01.fsa_assembly.RAST.CDS.4765 and 1A01.fsa_assembly.RAST.CDS.2436 and 1A01.fsa_assembly.RAST.CDS.1383 and (1A01.fsa_assembly.RAST.CDS.2283 or 1A01.fsa_assembly.RAST.CDS.2284) and 1A01.fsa_assembly.RAST.CDS.4962 and 1A01.fsa_assembly.RAST.CDS.1268 and (1A01.fsa_assembly.RAST.CDS.2283 or 1A01.fsa_assembly.RAST.CDS.2284) and 1A01.fsa_assembly.RAST.CDS.1682

232. 3-hydroxyacyl-[acyl-carrier-protein] dehydratase (n-C12:1) (rxn07976_c0), EC 4.2.1.61
   (R)-3-hydroxy-cis-dodec-5-enoyl-[acyl-carrier protein] ⇌ H2O + trans-3-cis-5-dodecenoyl-[acyl-carrier protein]  (cytosol_0)
   Genes: 1A01.fsa_assembly.RAST.CDS.200 or 1A01.fsa_assembly.RAST.CDS.1548

233. murein D,D-carboxypeptidase (murein5p4p) (periplasm) (rxn08893_c0), EC 3.4.16.4
   H2O + two linked disacharide pentapeptide and tetrapeptide murein units (uncrosslinked, middle of chain) ⇌ D-Alanine + two linked disacharide tetrapeptide murein units (uncrosslinked, middle of chain)  (cytosol_0)
   Genes: 1A01.fsa_assembly.RAST.CDS.1373 or 1A01.fsa_assembly.RAST.CDS.342 or 1A01.fsa_assembly.RAST.CDS.2604 or 1A01.fsa_assembly.RAST.CDS.4191

234. murein D,D-carboxypeptidase (murein5px4p) (periplasm) (rxn08890_c0), EC 3.4.16.4
   H2O + two disacharide linked murein units, pentapeptide crosslinked tetrapeptide (A2pm->D-ala) (middle of chain) ⇌ D-Alanine + two disacharide linked murein units, tetrapeptide corsslinked tetrapeptide (A2pm->D-ala) (middle of chain)  (cytosol_0)
   Genes: 1A01.fsa_assembly.RAST.CDS.342 or 1A01.fsa_assembly.RAST.CDS.1373 or 1A01.fsa_assembly.RAST.CDS.4191 or 1A01.fsa_assembly.RAST.CDS.2604

235. murein D,D-endopeptidase (murein4px4p) (periplasm) (rxn08895_c0)
   H2O + two disacharide linked murein units, tetrapeptide corsslinked tetrapeptide (A2pm->D-ala) (middle of chain) ⇌ two linked disacharide tetrapeptide murein units (uncrosslinked, middle of chain)  (cytosol_0)
   Genes: 1A01.fsa_assembly.RAST.CDS.1373 or 1A01.fsa_assembly.RAST.CDS.342 or 1A01.fsa_assembly.RAST.CDS.4191 or 1A01.fsa_assembly.RAST.CDS.2604

236. 3-hydroxyacyl-[acyl-carrier-protein] dehydratase (n-C18:1) (rxn07980_c0), EC 4.2.1.61
   (R)-3-hydroxy-cis-vacc-11-enoyl-[acyl-carrier protein] ⇌ H2O + trans-3-cis-11-vacceoyl-[acyl-carrier protein]  (cytosol_0)
   Genes: 1A01.fsa_assembly.RAST.CDS.200

237. 14-methyl-3-hydroxy-hexa-decanoyl-ACP hydro-lyase (rxn05381_c0), EC 4.2.1.0
   14-methyl-3-hydroxy-hexa-decanoyl-ACP ⇌ H2O + 14-methyl-trans-hexa-dec-2-enoyl-ACP  (cytosol_0)
   Genes: 1A01.fsa_assembly.RAST.CDS.200 or 1A01.fsa_assembly.RAST.CDS.1548

238. aldehyde dehydrogenase (aminoacetaldehyde, NAD) (rxn05735_c0)
   H2O + NAD + Aminoacetaldehyde → NADH + Glycine + 2 H+  (cytosol_0)
   Genes: 1A01.fsa_assembly.RAST.CDS.3045 or 1A01.fsa_assembly.RAST.CDS.3417 or 1A01.fsa_assembly.RAST.CDS.2107 or 1A01.fsa_assembly.RAST.CDS.3015

239. aminopeptidase (rxn12643_c0), EC 3.4.13.18
   H2O + Ala-Leu → L-Alanine + L-Leucine  (cytosol_0)
   Genes: 1A01.fsa_assembly.RAST.CDS.1536 or 1A01.fsa_assembly.RAST.CDS.2511 or 1A01.fsa_assembly.RAST.CDS.3409 or 1A01.fsa_assembly.RAST.CDS.210 or 1A01.fsa_assembly.RAST.CDS.2398 or 1A01.fsa_assembly.RAST.CDS.4069 or 1A01.fsa_assembly.RAST.CDS.2398

240. 15-methyl-3-hydroxy-hexa-decanoyl-ACP hydro-lyase (rxn05406_c0), EC 4.2.1.0
   15-methyl-3-hydroxy-hexa-decanoyl-ACP ⇌ H2O + 15-methyl-trans-hexa-dec-2-enoyl-ACP  (cytosol_0)
   Genes: 1A01.fsa_assembly.RAST.CDS.200 or 1A01.fsa_assembly.RAST.CDS.1548

241. FACOAL170(anteiso) (rxn05251_c0), EC 6.2.1.3
   ATP + CoA + fa12 → PPi + AMP + fa12coa  (cytosol_0)
   Genes: 1A01.fsa_assembly.RAST.CDS.1423 or 1A01.fsa_assembly.RAST.CDS.4548 or 1A01.fsa_assembly.RAST.CDS.4972 or 1A01.fsa_assembly.RAST.CDS.1665

242. Protein biosynthesis (rxn13782_c0)
   → Protein biosynthesis  (cytosol_0)
   Genes: (1A01.fsa_assembly.RAST.CDS.2420 and 1A01.fsa_assembly.RAST.CDS.1537 and 1A01.fsa_assembly.RAST.CDS.1925 and 1A01.fsa_assembly.RAST.CDS.4844 and 1A01.fsa_assembly.RAST.CDS.2426 and 1A01.fsa_assembly.RAST.CDS.2421 and 1A01.fsa_assembly.RAST.CDS.2413 and 1A01.fsa_assembly.RAST.CDS.4841 and 1A01.fsa_assembly.RAST.CDS.710 and 1A01.fsa_assembly.RAST.CDS.4997 and 1A01.fsa_assembly.RAST.CDS.2407 and 1A01.fsa_assembly.RAST.CDS.2422 and 1A01.fsa_assembly.RAST.CDS.4778 and 1A01.fsa_assembly.RAST.CDS.2433 and 1A01.fsa_assembly.RAST.CDS.4858 and 1A01.fsa_assembly.RAST.CDS.1656 and 1A01.fsa_assembly.RAST.CDS.2434 and 1A01.fsa_assembly.RAST.CDS.2415 and 1A01.fsa_assembly.RAST.CDS.1311 and (1A01.fsa_assembly.RAST.CDS.2348 or 1A01.fsa_assembly.RAST.CDS.1523) and 1A01.fsa_assembly.RAST.CDS.2425 and 1A01.fsa_assembly.RAST.CDS.2424 and 1A01.fsa_assembly.RAST.CDS.2281 and 1A01.fsa_assembly.RAST.CDS.2430 and 1A01.fsa_assembly.RAST.CDS.2100 and 1A01.fsa_assembly.RAST.CDS.2435 and 1A01.fsa_assembly.RAST.CDS.2411 and 1A01.fsa_assembly.RAST.CDS.341 and 1A01.fsa_assembly.RAST.CDS.4621 and 1A01.fsa_assembly.RAST.CDS.2099 and 1A01.fsa_assembly.RAST.CDS.4622 and 1A01.fsa_assembly.RAST.CDS.293 and 1A01.fsa_assembly.RAST.CDS.4959 and 1A01.fsa_assembly.RAST.CDS.4779 and 1A01.fsa_assembly.RAST.CDS.2097 and 1A01.fsa_assembly.RAST.CDS.3892 and 1A01.fsa_assembly.RAST.CDS.3920 and 1A01.fsa_assembly.RAST.CDS.4766 and 1A01.fsa_assembly.RAST.CDS.340 and 1A01.fsa_assembly.RAST.CDS.709 and (1A01.fsa_assembly.RAST.CDS.2432 or 1A01.fsa_assembly.RAST.CDS.1524) and 1A01.fsa_assembly.RAST.CDS.2423 and 1A01.fsa_assembly.RAST.CDS.4620 and 1A01.fsa_assembly.RAST.CDS.2418 and 1A01.fsa_assembly.RAST.CDS.1314 and 1A01.fsa_assembly.RAST.CDS.2416 and 1A01.fsa_assembly.RAST.CDS.2417 and 1A01.fsa_assembly.RAST.CDS.2406 and 1A01.fsa_assembly.RAST.CDS.1295 and 1A01.fsa_assembly.RAST.CDS.2509 and 1A01.fsa_assembly.RAST.CDS.2427 and 1A01.fsa_assembly.RAST.CDS.2437 and 1A01.fsa_assembly.RAST.CDS.1371 and 1A01.fsa_assembly.RAST.CDS.2412 and 1A01.fsa_assembly.RAST.CDS.4074 and 1A01.fsa_assembly.RAST.CDS.1387 and 1A01.fsa_assembly.RAST.CDS.4199 and (1A01.fsa_assembly.RAST.CDS.1181 or 1A01.fsa_assembly.RAST.CDS.2379) and 1A01.fsa_assembly.RAST.CDS.4996 and 1A01.fsa_assembly.RAST.CDS.4724 and 1A01.fsa_assembly.RAST.CDS.4930 and 1A01.fsa_assembly.RAST.CDS.2429 and 1A01.fsa_assembly.RAST.CDS.2419 and 1A01.fsa_assembly.RAST.CDS.3584 and 1A01.fsa_assembly.RAST.CDS.2428 and 1A01.fsa_assembly.RAST.CDS.2280 and 1A01.fsa_assembly.RAST.CDS.2414 and 1A01.fsa_assembly.RAST.CDS.4929 and 1A01.fsa_assembly.RAST.CDS.1779 and 1A01.fsa_assembly.RAST.CDS.2410 and 1A01.fsa_assembly.RAST.CDS.1790) or 1A01.fsa_assembly.RAST.CDS.1554 or 1A01.fsa_assembly.RAST.CDS.244 or 1A01.fsa_assembly.RAST.CDS.2279 or 1A01.fsa_assembly.RAST.CDS.2282

243. fatty-acid-CoA thioesterase (tetradecenoate) (rxn08442_c0)
   H2O + Tetradecenoyl-CoA → CoA + 2 H+ + tetradecenoate  (cytosol_0)
   Genes: 1A01.fsa_assembly.RAST.CDS.3740

244. 3-hydroxyacyl-[acyl-carrier-protein] dehydratase (n-C16:1) (rxn07978_c0), EC 4.2.1.61
   (R)-3-hydroxy-cis-palm-9-eoyl-[acyl-carrier protein] ⇌ H2O + trans-3-cis-9-palmitoleoyl-[acyl-carrier protein]  (cytosol_0)
   Genes: 1A01.fsa_assembly.RAST.CDS.200

245. polyphosphate kinase (rxn09176_c0), EC 2.7.4.1
   ATP + Phosphate ⇌ ADP + PPi  (cytosol_0)
   Genes: 1A01.fsa_assembly.RAST.CDS.4041

246. aldehyde dehydrogenase (glyoxylate, NAD) (rxn05734_c0)
   H2O + NAD + Glyoxalate ⇌ NADH + 2 H+ + Oxalate  (cytosol_0)
   Genes: 1A01.fsa_assembly.RAST.CDS.3417 or 1A01.fsa_assembly.RAST.CDS.3045 or 1A01.fsa_assembly.RAST.CDS.2107 or 1A01.fsa_assembly.RAST.CDS.3015

247. D-Mannitol-1-phosphate:NAD+ 5-oxidoreductase (rxn00546_c0), EC 1.1.1.17
   NAD + D-mannitol-1-phosphate ⇌ NADH + H+ + D-fructose-6-phosphate  (cytosol_0)
   Genes: 1A01.fsa_assembly.RAST.CDS.3213

248. D glucose 6 phosphate aldose ketose isomerase (rxn00558_c0), EC 5.3.1.9
   D-glucose-6-phosphate ⇌ D-fructose-6-phosphate  (cytosol_0)
   Genes: 1A01.fsa_assembly.RAST.CDS.4628

249. D mannose 6 phosphate aldose ketose isomerase (rxn00559_c0), EC 5.3.1.8
   D-mannose-6-phosphate ⇌ D-fructose-6-phosphate  (cytosol_0)
   Genes: 1A01.fsa_assembly.RAST.CDS.746 or 1A01.fsa_assembly.RAST.CDS.2544 or 1A01.fsa_assembly.RAST.CDS.3025 or 1A01.fsa_assembly.RAST.CDS.3178

250. isohexadecanoyl-Diacylglycerol kinase (rxn10258_c0), EC 2.7.1.107
   ATP + 1,2-Diisohexadecanoyl-sn-glycerol → ADP + 1,2-diisohexadecanoyl-sn-glycerol 3-phosphate  (cytosol_0)
   Genes: 1A01.fsa_assembly.RAST.CDS.3484

251. isohexadecanoyl-phosphatidate cytidylyltransferase (rxn10225_c0), EC 2.7.7.41
   CTP + 1,2-diisohexadecanoyl-sn-glycerol 3-phosphate → PPi + H+ + CDP-1,2-diisohexadecanoylglycerol  (cytosol_0)
   Genes: 1A01.fsa_assembly.RAST.CDS.1542

252. Lysophospholipase L2 (2-acylglycerophosphoglycerol, n-C14:1) (rxn08847_c0), EC 3.1.1.5
   H2O + 2-Acyl-sn-glycero-3-phosphoglycerol tetradec-7-enoyl → H+ + Glycerophosphoglycerol + tetradecenoate  (cytosol_0)
   Genes: 1A01.fsa_assembly.RAST.CDS.878 or 1A01.fsa_assembly.RAST.CDS.4219

253. iron (III) dicitrate transport via ABC system (rxn05557_c0)
   H2O [cytosol_0] + ATP [cytosol_0] + 2 Citrate [extracellular_0] + fe3 [extracellular_0] → ADP [cytosol_0] + Phosphate [cytosol_0] + H+ [cytosol_0] + 2 Citrate [cytosol_0] + fe3 [cytosol_0]
   Genes: 1A01.fsa_assembly.RAST.CDS.5161

254. diacylglycerol kinase (n-C18:0) (rxn08299_c0), EC 2.7.1.107
   ATP + 1,2-Diacyl-sn-glycerol dioctadecanoyl → ADP + 1,2-dioctadecanoyl-sn-glycerol 3-phosphate  (cytosol_0)
   Genes: 1A01.fsa_assembly.RAST.CDS.3484

255. CDP-diacylglycerol synthetase (n-C18:0) (rxn08311_c0), EC 2.7.7.41
   CTP + 1,2-dioctadecanoyl-sn-glycerol 3-phosphate → PPi + H+ + CDP-1,2-dioctadecanoylglycerol  (cytosol_0)
   Genes: 1A01.fsa_assembly.RAST.CDS.1542

256. 3-Phospho-D-glyceroyl phosphate phosphohydrolase (rxn01103_c0), EC 3.6.1.7
   H2O + 1,3-Bisphospho-D-glycerate → Phosphate + H+ + 3-Phosphoglycerate  (cytosol_0)
   Genes: 1A01.fsa_assembly.RAST.CDS.232

257. Arbutin 6-phosphate glucohydrolase (rxn08025_c0), EC 3.2.1.86
   H2O + Arbutin-6P ⇌ D-glucose-6-phosphate + Quinol  (cytosol_0)
   Genes: 1A01.fsa_assembly.RAST.CDS.4430 or 1A01.fsa_assembly.RAST.CDS.3775

258. 13-methyl-3-hydroxy-tetra-decanoyl-ACP hydro-lyase (rxn05402_c0), EC 4.2.1.0
   13-methyl-3-hydroxy-tetra-decanoyl-ACP ⇌ H2O + 13-methyl-trans-tetra-dec-2-enoyl-ACP  (cytosol_0)
   Genes: 1A01.fsa_assembly.RAST.CDS.200

259. 6 phospho beta glucosidase (rxn09992_c0)
   H2O + Salicin-6P → D-glucose-6-phosphate + Saligenin  (cytosol_0)
   Genes: 1A01.fsa_assembly.RAST.CDS.3775 or 1A01.fsa_assembly.RAST.CDS.4430

260. isoheptadecanoyl-Diacylglycerol kinase (rxn10253_c0), EC 2.7.1.107
   ATP + 1,2-Diisoheptadecanoyl-sn-glycerol ⇌ ADP + 1,2-diisoheptadecanoyl-sn-glycerol 3-phosphate  (cytosol_0)
   Genes: 1A01.fsa_assembly.RAST.CDS.3484

261. isoheptadecanoyl-phosphatidate cytidylyltransferase (rxn10220_c0), EC 2.7.7.41
   CTP + 1,2-diisoheptadecanoyl-sn-glycerol 3-phosphate → PPi + H+ + CDP-1,2-diisoheptadecanoylglycerol  (cytosol_0)
   Genes: 1A01.fsa_assembly.RAST.CDS.1542

262. 3-hydroxyacyl-[acyl-carrier-protein] dehydratase (n-C18:0) (rxn07979_c0), EC 4.2.1.61
   R-3-Hydroxyoctadecanoyl-acyl-carrierprotein- ⇌ H2O + trans-octadec-2-enoyl-[acyl-carrier protein]  (cytosol_0)
   Genes: 1A01.fsa_assembly.RAST.CDS.1548

263. 10-methyl-3-hydroxy-dodecanoyl-ACP hydro-lyase (rxn05373_c0), EC 4.2.1.0
   10-methyl-3-hydroxy-dodecanoyl-ACP ⇌ H2O + 10-methyl-trans-dodec-2-enoyl-ACP  (cytosol_0)
   Genes: 1A01.fsa_assembly.RAST.CDS.200 or 1A01.fsa_assembly.RAST.CDS.1548

264. 3-Oxooctodecanoyl-ACP:malonyl-[acyl-carrier-protein] C-acyltransferase (decarboxylating) (rxn05460_c0), EC 2.3.1.0
   hexadecanoyl-acp + Malonyl-acyl-carrierprotein- → CO2 + ACP + 3-Oxooctodecanoyl-ACP  (cytosol_0)
   Genes: 1A01.fsa_assembly.RAST.CDS.3589 or 1A01.fsa_assembly.RAST.CDS.3602 or 1A01.fsa_assembly.RAST.CDS.1683 or 1A01.fsa_assembly.RAST.CDS.1796

265. 3-Hydroxyoctodecanoyl-ACP:NADP+ oxidoreductase (rxn05461_c0), EC 1.1.1.0
   NADPH + H+ + 3-Oxooctodecanoyl-ACP ⇌ NADP + 3-Hydroxyoctodecanoyl-ACP  (cytosol_0)
   Genes: 1A01.fsa_assembly.RAST.CDS.1794

266. trans-Octodec-2-enoyl-ACP hydro-lyase (rxn05462_c0), EC 4.2.1.0
   3-Hydroxyoctodecanoyl-ACP ⇌ H2O + trans-Octodec-2-enoyl-ACP  (cytosol_0)
   Genes: 1A01.fsa_assembly.RAST.CDS.1548

267. isopentadecanoyl-lipoteichoic acid synthesis (n=24), linked, N-acetylglucosamine substituted (rxn10313_c0), EC 2.7.8.-
   24 UDP-N-acetylglucosamine + Isopentadecanoyllipoteichoic acid (n=24), linked, unsubstituted ⇌ 24 UDP + Isopentadecanoyllipoteichoic acid (n=24), linked, N-acetyl-D-glucosamine  (cytosol_0)
   Genes: 1A01.fsa_assembly.RAST.CDS.758

268. rxn04132 (rxn04132_c0)
   H2O + 5-Hydroxyisourate → CO2 + H+ + (R)-Allantoin  (cytosol_0)
   Genes: unknown gene

269. nitric oxide, NAD(P)H2:oxygen oxidoreductase (rxn03990_c0), EC 1.14.12.17
   NADH + 2 O2 + 2 NO → NAD + H+ + 2 Nitrate  (cytosol_0)
   Genes: 1A01.fsa_assembly.RAST.CDS.2592

270. anteisopentadecanoyl-Diacylglycerol kinase (rxn10257_c0), EC 2.7.1.107
   ATP + 1,2-Dianteisopentadecanoyl-sn-glycerol ⇌ ADP + 1,2-dianteisopentadecanoyl-sn-glycerol 3-phosphate  (cytosol_0)
   Genes: 1A01.fsa_assembly.RAST.CDS.3484

271. anteisopentadecanoyl-phosphatidate cytidylyltransferase (rxn10224_c0), EC 2.7.7.41
   CTP + 1,2-dianteisopentadecanoyl-sn-glycerol 3-phosphate → PPi + H+ + CDP-1,2-dianteisopentadecanoylglycerol  (cytosol_0)
   Genes: 1A01.fsa_assembly.RAST.CDS.1542

272. 9-methyl-3-hydroxy-decanoyl-ACP hydro-lyase (rxn05394_c0), EC 4.2.1.0
   9-methyl-3-hydroxy-decanoyl-ACP ⇌ H2O + 9-methyl-trans-dec-2-enoyl-ACP  (cytosol_0)
   Genes: 1A01.fsa_assembly.RAST.CDS.200

273. Lysophospholipase L2 (2-acylglycerophosphoethanolamine, n-C14:1) (rxn08840_c0), EC 3.1.1.5
   H2O + 2-Acyl-sn-glycero-3-phosphoethanolamine tetradec-7-enoyl → H+ + Glycerophosphoethanolamine + tetradecenoate  (cytosol_0)
   Genes: 1A01.fsa_assembly.RAST.CDS.878 or 1A01.fsa_assembly.RAST.CDS.4219

274. FACOAL140(ISO) (rxn05247_c0), EC 6.2.1.3
   ATP + CoA + fa1 → PPi + AMP + fa1coa  (cytosol_0)
   Genes: 1A01.fsa_assembly.RAST.CDS.1423 or 1A01.fsa_assembly.RAST.CDS.4972 or 1A01.fsa_assembly.RAST.CDS.4548 or 1A01.fsa_assembly.RAST.CDS.1665

275. nitric oxide, NADPH2:oxygen oxidoreductase (rxn03991_c0), EC 1.14.12.17
   NADPH + 2 O2 + 2 NO → NADP + H+ + 2 Nitrate  (cytosol_0)
   Genes: 1A01.fsa_assembly.RAST.CDS.2592

276. PPTT (rxn03892_c0), EC 2.5.1.-, 2.5.1.33
   Isopentenyldiphosphate + pendp → PPi + H+ + all-trans-Hexaprenyl diphosphate  (cytosol_0)
   Genes: 1A01.fsa_assembly.RAST.CDS.4998

277. trans-hexaprenyltranstransferase (rxn03891_c0), EC 2.5.1.-, 2.5.1.30
   Isopentenyldiphosphate + all-trans-Hexaprenyl diphosphate → PPi + H+ + all-trans-Heptaprenyl diphosphate  (cytosol_0)
   Genes: 1A01.fsa_assembly.RAST.CDS.4998

278. FACOAL170(ISO) (rxn05252_c0), EC 6.2.1.3
   ATP + CoA + fa11 → PPi + AMP + fa11coa  (cytosol_0)
   Genes: 1A01.fsa_assembly.RAST.CDS.4548 or 1A01.fsa_assembly.RAST.CDS.4972 or 1A01.fsa_assembly.RAST.CDS.1665 or 1A01.fsa_assembly.RAST.CDS.1423

279. Lysophospholipase L1 (2-acylglycerophosphoethanolamine, n-C18:0) (periplasm) (rxn08808_c0), EC 3.1.1.5
   H2O + H+ + L-2-Lysophosphatidylethanolamine → Glycerophosphoethanolamine + ocdca  (cytosol_0)
   Genes: 1A01.fsa_assembly.RAST.CDS.878 or 1A01.fsa_assembly.RAST.CDS.4219

280. 4-methyl-3-hydroxy-hexanoyl-ACP hydro-lyase (rxn05361_c0), EC 4.2.1.0
   4-methyl-3-hydroxy-hexanoyl-ACP ⇌ H2O + 4-methyl-trans-hex-2-enoyl-ACP  (cytosol_0)
   Genes: 1A01.fsa_assembly.RAST.CDS.200 or 1A01.fsa_assembly.RAST.CDS.1548

281. stearoyl-lipoteichoic acid synthesis (n=24), linked, N-acetylglucosamine substituted (rxn10309_c0), EC 2.7.8.-
   24 UDP-N-acetylglucosamine + Stearoyllipoteichoic acid (n=24), linked, unsubstituted ⇌ 24 UDP + Stearoyllipoteichoic acid (n=24), linked, N-acetyl-D-glucosamine  (cytosol_0)
   Genes: 1A01.fsa_assembly.RAST.CDS.758

282. FACOAL150(ISO) (rxn05249_c0), EC 6.2.1.3
   ATP + CoA + fa3 → PPi + AMP + fa3coa  (cytosol_0)
   Genes: 1A01.fsa_assembly.RAST.CDS.4972 or 1A01.fsa_assembly.RAST.CDS.4548 or 1A01.fsa_assembly.RAST.CDS.1665 or 1A01.fsa_assembly.RAST.CDS.1423

283. isohexadecanoyl-lipoteichoic acid synthesis (n=24), linked, N-acetylglucosamine substituted (rxn10315_c0), EC 2.7.8.-
   24 UDP-N-acetylglucosamine + Isohexadecanoyllipoteichoic acid (n=24), linked, unsubstituted ⇌ 24 UDP + Isohexadecanoyllipoteichoic acid (n=24), linked, N-acetyl-D-glucosamine  (cytosol_0)
   Genes: 1A01.fsa_assembly.RAST.CDS.758

284. Lysophospholipase L2 (2-acylglycerophosphotidate, n-C14:1) (rxn08819_c0), EC 3.1.1.5
   H2O + 2-tetradec-7-enoyl-sn-glycerol 3-phosphate → 2 H+ + Glycerol-3-phosphate + tetradecenoate  (cytosol_0)
   Genes: 1A01.fsa_assembly.RAST.CDS.878 or 1A01.fsa_assembly.RAST.CDS.4219

285. murein D,D-endopeptidase (murein4px4px4p) (periplasm) (rxn08898_c0)
   H2O + three disacharide linked murein units (tetrapeptide crosslinked tetrapeptide (A2pm->D-ala) & tetrapeptide corsslinked tetrapeptide (A2pm->D-ala)) (middle of chain) ⇌ three disacharide linked murein units (tetrapeptide crosslinked tetrapeptide (A2pm->D-ala), one uncrosslinked tetrapaptide) (middle of chain)  (cytosol_0)
   Genes: 1A01.fsa_assembly.RAST.CDS.2604 or 1A01.fsa_assembly.RAST.CDS.4191 or 1A01.fsa_assembly.RAST.CDS.1373 or 1A01.fsa_assembly.RAST.CDS.342

286. diacylglycerol kinase (n-C12:0) (rxn08294_c0), EC 2.7.1.107
   ATP + 1,2-Diacyl-sn-glycerol didodecanoyl → ADP + 1,2-didodecanoyl-sn-glycerol 3-phosphate  (cytosol_0)
   Genes: 1A01.fsa_assembly.RAST.CDS.3484

287. CDP-diacylglycerol synthetase (n-C12:0) (rxn08306_c0), EC 2.7.7.41
   CTP + 1,2-didodecanoyl-sn-glycerol 3-phosphate → PPi + H+ + CDP-1,2-didodecanoylglycerol  (cytosol_0)
   Genes: 1A01.fsa_assembly.RAST.CDS.1542

288. nucleoside-triphosphatase (XTP) (rxn09012_c0), EC 3.6.1.-, 3.6.1.15
   H2O + XTP → Phosphate + H+ + XDP  (cytosol_0)
   Genes: 1A01.fsa_assembly.RAST.CDS.4823

289. Gp4G hydrolase (rxn08667_c0)
   H2O + GppppG ⇌ 2 GDP  (cytosol_0)
   Genes: 1A01.fsa_assembly.RAST.CDS.4991

290. 6 phospho beta D glucosyl 1 4 D glucose 6 phosphoglucohydrolase (rxn00608_c0), EC 3.2.1.86
   H2O + cellobiose 6-phoshate → D-Glucose + D-glucose-6-phosphate  (cytosol_0)
   Genes: 1A01.fsa_assembly.RAST.CDS.3775 or 1A01.fsa_assembly.RAST.CDS.4430

291. Undecaprenyl-diphospho-N-acetylmuramoyl-(N-acetylglucosamine)- (rxn03409_c0), EC 6.3.1.2
   ATP + NH3 + Undecaprenyl-diphospho-N-acetylmuramoyl--N-acetylglucosamine-L-ala-D-glu-meso-2-6-diaminopimeloyl-D-ala-D-ala → ADP + Phosphate + H+ + Undecaprenyl-diphospho-N-acetylmuramoyl-(N-acetylglucosamine)-L-alanyl-D-glutaminyl-meso-2,6-diaminopimeloyl-D-alanyl-D-alanine  (cytosol_0)
   Genes: 1A01.fsa_assembly.RAST.CDS.659

292. CDP-glycerol:poly(glycerophosphate) glycerophosphotransferase (rxn10192_c0), EC 2.7.8.12
   45 CDPglycerol + N-Acetyl-beta-D-mannosaminyl-1,4-N-acetyl-D- glucosaminyldiphosphoundecaprenol ⇌ 45 CMP + 45 H+ + Prenol-45n teichoic acid  (cytosol_0)
   Genes: 1A01.fsa_assembly.RAST.CDS.718

293. rxn04133 (rxn04133_c0)
   H2O + 5-Hydroxyisourate → CO2 + H+ + Allantoin  (cytosol_0)
   Genes: unknown gene

294. Maltodextrin phosphorylase (maltohexaose) (rxn08942_c0)
   Phosphate + Maltohexaose ⇌ Glucose-1-phosphate + Maltopentaose  (cytosol_0)
   Genes: 1A01.fsa_assembly.RAST.CDS.4320

295. Maltodextrin phosphorylase (maltopentaose) (rxn08941_c0)
   Phosphate + Maltopentaose ⇌ Glucose-1-phosphate + Maltotetraose  (cytosol_0)
   Genes: 1A01.fsa_assembly.RAST.CDS.4320

296. 1 4 alpha glucan branching enzyme (rxn05740_c0)
   Phosphate + Glycogen ⇌ Glucose-1-phosphate + glycogen(n-1)  (cytosol_0)
   Genes: 1A01.fsa_assembly.RAST.CDS.4320

297. glycogen synthase (ADPGlc) (rxn08615_c0), EC 2.4.1.21
   ADPglucose + glycogen(n-1) ⇌ ADP + Glycogen  (cytosol_0)
   Genes: 1A01.fsa_assembly.RAST.CDS.1905

298. 3-hydroxyacyl-[acyl-carrier-protein] dehydratase (n-C14:1) (rxn07977_c0), EC 4.2.1.61
   (R)-3-hydroxy-cis-myristol-7-eoyl-[acyl-carrier protein] ⇌ H2O + trans-3-cis-7-myristoleoyl-[acyl-carrier protein]  (cytosol_0)
   Genes: 1A01.fsa_assembly.RAST.CDS.200 or 1A01.fsa_assembly.RAST.CDS.1548

299. myristoyl-lipoteichoic acid synthesis (n=24), linked, N-acetylglucosamine substituted (rxn10308_c0), EC 2.7.8.-
   24 UDP-N-acetylglucosamine + Myristoyllipoteichoic acid (n=24), linked, unsubstituted ⇌ 24 UDP + Myristoyllipoteichoic acid (n=24), linked, N-acetyl-D-glucosamine  (cytosol_0)
   Genes: 1A01.fsa_assembly.RAST.CDS.758

300. 4-amino-2-methyl-5-phosphomethylpyrimidine synthetase (rxn08131_c0)
   H2O + NAD + AIR ⇌ NADH + 2 Formate + 4 H+ + 4-Amino-5-phosphomethyl-2-methylpyrimidine  (cytosol_0)
   Genes: 1A01.fsa_assembly.RAST.CDS.4448

301. isotetradecanoyl-Diacylglycerol kinase (rxn10255_c0), EC 2.7.1.107
   ATP + 1,2-Diisotetradecanoyl-sn-glycerol ⇌ ADP + 1,2-diisotetradecanoyl-sn-glycerol 3-phosphate  (cytosol_0)
   Genes: 1A01.fsa_assembly.RAST.CDS.3484

302. isotetradecanoyl-phosphatidate cytidylyltransferase (rxn10222_c0), EC 2.7.7.41
   CTP + 1,2-diisotetradecanoyl-sn-glycerol 3-phosphate → PPi + H+ + CDP-1,2-diisotetradecanoylglycerol  (cytosol_0)
   Genes: 1A01.fsa_assembly.RAST.CDS.1542

303. isotetradecanoyl-lipoteichoic acid synthesis (n=24), linked, N-acetylglucosamine substituted (rxn10312_c0), EC 2.7.8.-
   24 UDP-N-acetylglucosamine + Isotetradecanoyllipoteichoic acid (n=24), linked, unsubstituted ⇌ 24 UDP + Isotetradecanoyllipoteichoic acid (n=24), linked, N-acetyl-D-glucosamine  (cytosol_0)
   Genes: 1A01.fsa_assembly.RAST.CDS.758

304. polyphosphate kinase (rxn00104_c0), EC 2.7.4.1
   ATP + PPi + H+ ⇌ ADP + Triphosphate  (cytosol_0)
   Genes: 1A01.fsa_assembly.RAST.CDS.4041

305. Triphosphate phosphohydrolase (rxn00106_c0), EC 3.6.1.1, 3.6.1.25
   H2O + Triphosphate → Phosphate + PPi + 2 H+  (cytosol_0)
   Genes: 1A01.fsa_assembly.RAST.CDS.4946

306. adenylate kinase (Inorganic triphosphate) (rxn10052_c0)
   AMP + Triphosphate ⇌ ADP + PPi  (cytosol_0)
   Genes: 1A01.fsa_assembly.RAST.CDS.1619

307. rxn42230_c0, EC 2.5.1.17
   2 ATP + Reduced-Flavoproteins + 2 Cbi(II) ⇌ 3 H+ + 2 Triphosphate + 2 Adenosyl cobinamide + Oxidized-Flavoproteins  (cytosol_0)
   Genes: (1A01.fsa_assembly.RAST.CDS.1783 or 1A01.fsa_assembly.RAST.CDS.3327) or 1A01.fsa_assembly.RAST.CDS.2889

308. Nucleoside triphosphate pyrophosphorylase (dttp) (rxn09014_c0), EC 3.6.1.-
   H2O + TTP → PPi + 2 H+ + dTMP  (cytosol_0)
   Genes: 1A01.fsa_assembly.RAST.CDS.1276

309. Ferrocytochrome-c:hydrogen-peroxide oxidoreductase (rxn00014_c0), EC 1.11.1.5
   2 H2O + 2 Cytochrome c3+ → H2O2 + 2 H+ + 2 Cytochrome c2+  (cytosol_0)
   Genes: 1A01.fsa_assembly.RAST.CDS.1132

310. diacylglycerol kinase (n-C14:0) (rxn08295_c0), EC 2.7.1.107
   ATP + 1,2-Diacyl-sn-glycerol ditetradecanoyl → ADP + 1,2-ditetradecanoyl-sn-glycerol 3-phosphate  (cytosol_0)
   Genes: 1A01.fsa_assembly.RAST.CDS.3484

311. (S)-2-Aceto-2-hydroxybutanoate pyruvate-lyase (carboxylating) (rxn03194_c0), EC 2.2.1.6
   2-Oxobutyrate + 2-Hydroxyethyl-ThPP ⇌ TPP + 2-Aceto-2-hydroxybutanoate  (cytosol_0)
   Genes: (1A01.fsa_assembly.RAST.CDS.4970 or 1A01.fsa_assembly.RAST.CDS.4740) and (1A01.fsa_assembly.RAST.CDS.4739 or 1A01.fsa_assembly.RAST.CDS.4971)

312. 4-(phosphonooxy)threonine:NAD oxidoreductase (rxn11663_c0), EC 1.1.1.262
   NAD + 4-(Phosphonooxy)-threonine → NADH + CO2 + 3-Amino-2-oxopropyl phosphate  (cytosol_0)
   Genes: 1A01.fsa_assembly.RAST.CDS.4988

313. diacylglycerol kinase (n-C16:1) (rxn08298_c0), EC 2.7.1.107
   ATP + 1,2-Diacyl-sn-glycerol dihexadec-9-enoyl → ADP + 1,2-dihexadec-9-enoyl-sn-glycerol 3-phosphate  (cytosol_0)
   Genes: 1A01.fsa_assembly.RAST.CDS.3484

314. CDP-diacylglycerol synthetase (n-C16:1) (rxn08310_c0), EC 2.7.7.41
   CTP + 1,2-dihexadec-9-enoyl-sn-glycerol 3-phosphate → PPi + H+ + CDP-1,2-dihexadec-9-enoylglycerol  (cytosol_0)
   Genes: 1A01.fsa_assembly.RAST.CDS.1542

315. RXN-13329 (rxn23589_c0)
   NH3 + Glyoxalate → H2O + Iminoglycine  (cytosol_0)
   Genes: unknown gene

316. cyclic bis(3->5')diguanylate 3-guanylylhydrolase (rxn14146_c0), EC 3.1.4.52
   H2O + cdiGMP ⇌ H+ + 5'-Phosphoguanylyl(3'->5')guanosine  (cytosol_0)
   Genes: 1A01.fsa_assembly.RAST.CDS.4822 or 1A01.fsa_assembly.RAST.CDS.655

317. enterobactin Fe(III) binding (spontaneous) (rxn08502_e0)
   Enterobactin + fe3 → Fe-enterochlin  (extracellular_0)
   Genes: unknown gene

318. (E)-4-hydroxy-3-methylbut-2-en-1-yl-diphosphate:protein-disulfide (rxn06991_c0), EC 1.17.4.3
   2-C-methyl-D-erythritol2-4-cyclodiphosphate + Protein dithiol → 1-Hydroxy-2-methyl-2-butenyl 4-diphosphate + Protein disulfide + H2O  (cytosol_0)
   Genes: unknown gene

319. LPS heptose kinase I (LPS core synthesis) (rxn08708_c0)
   heptosyl-heptosyl-kdo2-lipidA + ATP → phospho-heptosyl-heptosyl-kdo2-lipidA + 4 H+ + ADP  (cytosol_0)
   Genes: unknown gene

320. heptosyltransferase III (LPS core synthesis) (rxn08712_c0)
   phospho-heptosyl-heptosyl-kdo2-lipidA + ADP-L-glycero-D-manno-heptose → ADP + heptosyl-phospho-heptosyl-heptosyl-kdo2-lipidA  (cytosol_0)
   Genes: unknown gene

321. LPS heptose kinase II (LPS core synthesis) (rxn08709_c0)
   heptosyl-phospho-heptosyl-heptosyl-kdo2-lipidA + ATP → phospho-heptosyl-phospho-heptosyl-heptosyl-kdo2-lipidA + ADP + H+  (cytosol_0)
   Genes: unknown gene

322. 3-deoxy-D-manno-octulosonic acid transferase III (LPS core biosynthesis) (rxn08954_c0)
   CMP-KDO + phospho-heptosyl-phospho-heptosyl-heptosyl-kdo2-lipidA → H+ + kdo-phospho-heptosyl-phospho-heptosyl-heptosyl-kdo2-lipidA + CMP  (cytosol_0)
   Genes: unknown gene

323. rhamnosyltransferase I (LPS core biosynthesis) (rxn09225_c0)
   dTDP-rhamnose + kdo-phospho-heptosyl-phospho-heptosyl-heptosyl-kdo2-lipidA + 4 H+ → dTDP + inner core oligosaccharide lipid A  (cytosol_0)
   Genes: unknown gene

324. glucosyltransferase I (LPS core synthesis) (rxn08618_c0)
   inner core oligosaccharide lipid A + UDP-glucose → glucosyl-inner core oligosaccharide lipid A + 4 H+ + UDP  (cytosol_0)
   Genes: unknown gene

325. galactosyltransferase I (LPS core synthesis) (rxn08583_c0)
   UDP-glucose + glucosyl-inner core oligosaccharide lipid A → UDP + galactosyl-glucosyl-inner core oligosaccharide lipid A  (cytosol_0)
   Genes: unknown gene

326. glucosyltransferase II (LPS core synthesis) (rxn08619_c0)
   galactosyl-glucosyl-inner core oligosaccharide lipid A + UDP-glucose → UDP + glucosyl-galactosyl-glucosyl-inner core oligosaccharide lipid A  (cytosol_0)
   Genes: unknown gene

327. glucosyltransferase III (LPS core synthesis) (rxn08620_c0)
   UDP-glucose + glucosyl-galactosyl-glucosyl-inner core oligosaccharide lipid A → glucosyl-glucosyl-galactosyl-glucosyl-inner core oligosaccharide lipid A + UDP  (cytosol_0)
   Genes: unknown gene

328. heptosyltransferase IV (LPS core synthesis) (rxn08713_c0)
   glucosyl-glucosyl-galactosyl-glucosyl-inner core oligosaccharide lipid A + ADP-L-glycero-D-manno-heptose → ADP + core oligosaccharide lipid A  (cytosol_0)
   Genes: unknown gene

329. Ferredoxin:NADP+ oxidoreductase (rxn05937_c0), EC 1.18.1.2
   NADP + H+ + Reducedferredoxin → NADPH + Oxidizedferredoxin  (cytosol_0)
   Genes: 1A01.fsa_assembly.RAST.CDS.4350

330. Ferredoxin:NADP+ oxidoreductase (rxn14159_c0), EC 1.18.1.2
   NADPH + 2 Oxidizedferredoxin → NADP + H+ + 2 Reducedferredoxin  (cytosol_0)
   Genes: 1A01.fsa_assembly.RAST.CDS.4350

331. biotin-carboxyl-carrier-protein:carbon-dioxide ligase (ADP-forming) (rxn06672_c0), EC 6.3.4.14
   ATP + H2CO3 + Holo-[carboxylase] → ADP + Phosphate + H+ + Carboxybiotin-carboxyl-carrier protein  (cytosol_0)
   Genes: 1A01.fsa_assembly.RAST.CDS.2301 and 1A01.fsa_assembly.RAST.CDS.2300 and 1A01.fsa_assembly.RAST.CDS.2274

332. Acetyl-CoA:carbon-dioxide ligase (ADP-forming) (rxn06673_c0), EC 6.4.1.2
   Acetyl-CoA + Carboxybiotin-carboxyl-carrier protein → Malonyl-CoA + Holo-[carboxylase]  (cytosol_0)
   Genes: 1A01.fsa_assembly.RAST.CDS.1553 and 1A01.fsa_assembly.RAST.CDS.1688

333. reduced riboflavin NAD plus oxidoreductase (rxn08521_c0), EC 1.5.1.30, 1.5.1.41
   NADH + 2 H+ + Riboflavin ⇌ NAD + Reduced riboflavin  (cytosol_0)
   Genes: 1A01.fsa_assembly.RAST.CDS.4254

334. reduced-riboflavin:NADP+ oxidoreductase (rxn03976_c0), EC 1.5.1.30, 1.5.1.41
   NADP + Reduced riboflavin ⇌ NADPH + 2 H+ + Riboflavin  (cytosol_0)
   Genes: 1A01.fsa_assembly.RAST.CDS.4254